Streptomycin biosynthesis - Neisseria meningitidis 8013 (serogroup C)
KEGG pathway nmt00521
Organism: Neisseria meningitidis 8013 (serogroup C) (Prokaryotes > Bacteria > Betaproteobacteria > Neisseria)
Derived from the reference map by orthology, which does not show that the pathway is active here.
Class: Metabolism > Biosynthesis of other secondary metabolites

## dTDP-L-Rha biosynthesis, Glc-1P => dTDP-L-Rha (module M00793, complete in this genome)
(1) D-Glucose 1-phosphate => dTDP-glucose. dTTP + D-Glucose 1-phosphate <=> Diphosphate + dTDP-glucose (R02328, EC 2.7.7.24). Catalysed by glucose-1-phosphate thymidylyltransferase: rfbA1 (NMV_0061), rfbA2 (NMV_0084).
(2) dTDP-glucose => dTDP-4-oxo-6-deoxy-D-glucose. dTDP-glucose <=> dTDP-4-oxo-6-deoxy-D-glucose + H2O (R06513, EC 4.2.1.46). Catalysed by dTDP-glucose 4,6-dehydratase: rfbB1 (NMV_0062), rfbB2 (NMV_0083).
(3) dTDP-4-oxo-6-deoxy-D-glucose <=> dTDP-4-dehydro-beta-L-rhamnose (R06514, EC 5.1.3.13). Catalysed by dTDP-4-dehydrorhamnose 3,5-epimerase: rfbC1 (NMV_0060), rfbC2 (NMV_0085).
(4) dTDP-4-dehydro-beta-L-rhamnose => dTDP-L-rhamnose. dTDP-L-rhamnose + NADP+ <=> dTDP-4-dehydro-beta-L-rhamnose + NADPH + H+ (R02777, EC 1.1.1.133). Catalysed by dTDP-4-dehydrorhamnose reductase: rfbD (NMV_1638).

## Further reactions
D-Glucose 1-phosphate <=> D-Glucose 6-phosphate (R08639, EC 5.4.2.2). Catalysed by phosphomannomutase / phosphoglucomutase: pgm (NMV_1606).
1D-myo-Inositol 3-phosphate => myo-Inositol. 1D-myo-Inositol 3-phosphate + H2O <=> myo-Inositol + Orthophosphate (R01187, EC 3.1.3.25). Catalysed by myo-inositol-1(or 4)-monophosphatase: suhB (NMV_1050), NMV_2115.
D-Glucose => D-Glucose 6-phosphate. ATP + D-Glucose <=> ADP + D-Glucose 6-phosphate (R00299, EC 2.7.1.2). Catalysed by glucokinase: glk (NMV_1004).

## Modules complete in this genome
dTDP-L-Rha biosynthesis, Glc-1P => dTDP-L-Rha (M00793)
